One subsystem of iHQW-TK (6) (AlCenme1/SM-GSMM-H.walsbyi), a genome-scale metabolic model of an organism or community that the file does not name: 9 reactions and 3 genes.
The model file names no subsystems; reactions are grouped by the subsystem or pathway that their identifiers have in BiGG, VMH, KEGG or MetaCyc, so a group may be only a fragment of its pathway.

reaction | equation | compartment | EC | gene rule | PMID
3-Methyl-2-oxopentanoate:lipoamide oxidoreductase(decarboxylating and acceptor-2-methylpropanoylating) | (S)-3-Methyl-2-oxopentanoate + H+ + Lipoamide → S-(2-Methylbutanoyl)-dihydrolipoamide + CO2 | cytosol | 1.2.4.4 | - | -
S-2-methylbutanoyl-CoA enzyme N6-dihydrolipoyllysine | S-(2-Methylbutanoyl)-dihydrolipoamide + CoA ⇌ 2-Methylbutanoyl-CoA + Dihydrolipoamide | cytosol | - | - | -
Glycerophosphodiester phosphodiesterase (Glycerophosphocholine) | Sn-Glycero-3-phosphocholine + H2O → Choline + Glycerol 3-phosphate + H+ | extracellular space | - | WP_011571384.1 | -
Glycerophosphodiester phosphodiesterase (Glycerophosphoethanolamine) | Glycerophosphoglycerol + H2O → Glycerol 3-phosphate + Glycerol + H+ | extracellular space | - | WP_011571384.1 | -
Glycerophosphodiester phosphodiesterase (Glycerophosphoserine) | Glycerophosphoserine + H2O → Glycerol 3-phosphate + H+ + L-Serine | extracellular space | - | WP_011571384.1 | -
Glycerophosphodiester phosphodiesterase (Glycerophosphoglycerol) | Glycerophosphoglycerol [extracellular space] + H2O [cytosol] → Glycerol 3-phosphate [cytosol] + Glycerol [cytosol] + H+ [cytosol] | several | - | WP_011571384.1 | -
Glycerol kinase (reversible) | ATP + Glycerol → ADP + Glycerol 3-phosphate + H+ | cytosol | - | WP_011571009.1 | -
NAD diphosphatase, peroxisomal | H2O + NAD+ ⇌ AMP + NMN + 2 H+ | cytosol | - | WP_231858864.1 | -
Tetradecanoyl-ACP acyl-carrier-protein transferase | CoA + Myristoyl-ACP (n-C14:0ACP) ⇌ Acyl carrier protein + Tetradecanoyl-CoA (n-C14:0CoA) | cytosol | - | - | -

Subsystem: Lipid Metabolism